Polyketide sugar unit biosynthesis in Gallionella capsiferriformans (strain ES-2)
Subsystem of Path2Models BMID000000141931, a genome-scale metabolic model of Gallionella capsiferriformans (strain ES-2). It holds 4 reactions and 12 genes.
The model assigns no subsystems; reactions are grouped by the KEGG pathway of their KEGG reaction, so a group may be only a fragment of its pathway. Arrows are two-way because the pipeline did not curate directions.

1. dTDP-6-deoxy-L-talose:NADP+ 4-oxidoreductase, EC 1.1.1.133, 1.1.1.134
   H(+) + dTDP-4-dehydro-6-deoxy-L-mannose(2-) + NADPH ⇌ NADP(+) + dTDP-6-deoxy-beta-L-mannose  (intracellular)
   Genes: Galf_1096 or Galf_2829 or Galf_2834 or MetaCyc_GHXI_1121_MONOMER or MetaCyc_GHXI_2895_MONOMER or MetaCyc_GHXI_2890_MONOMER

2. dTDP-4-dehydro-6-deoxy-D-glucose 3,5-epimerase, EC 5.1.3.13
   dTDP-4-dehydro-6-deoxy-L-mannose(2-) ⇌ dTDP-4-dehydro-6-deoxy-alpha-D-glucose  (intracellular)
   Genes: Galf_2826 or MetaCyc_GHXI_2887_MONOMER

3. dTDPglucose 4,6-hydro-lyase, EC 4.2.1.46
   H2O + dTDP-4-dehydro-6-deoxy-alpha-D-glucose ⇌ dTDP-alpha-D-glucose  (intracellular)
   Genes: Galf_2830 or MetaCyc_GHXI_2891_MONOMER

4. dTTP:alpha-D-glucose-1-phosphate thymidylyltransferase, EC 2.7.7.24, 2.7.7.33
   H(+) + diphosphate(3-) + dTDP-alpha-D-glucose ⇌ H(+) + dTTP(3-) + alpha-D-glucose 1-phosphate(2-)  (intracellular)
   Genes: Galf_2827 or MetaCyc_GHXI_2888_MONOMER